GCA_036503815.1 (dienerlab/2026_strain_course): THRBIOSYN-GS
Organism: an organism or community that the file does not name
7 reactions and 7 genes.

reaction | equation | compartment | EC | gene rule | PMID
ATP:L-aspartate 4-phosphotransferase | ATP + L-Aspartate <-> ADP + 4-Phospho-L-aspartate | cytosol | 2.7.2.4 | AP027764_1_3823 or AP027764_1_4240 or AP027764_1_4316 | -
L-Aspartate-4-semialdehyde:NADP+ oxidoreductase (phosphorylating) | Phosphate + NADP + L-Aspartate4-semialdehyde <-> H+ + NADPH + 4-Phospho-L-aspartate | cytosol | 1.2.1.11 | AP027764_1_1473 or AP027764_1_327 | -
L-Homoserine:NAD+ oxidoreductase | H+ + NADH + L-Aspartate4-semialdehyde -> NAD + L-Homoserine | cytosol | 1.1.1.3 | AP027764_1_3823 or AP027764_1_4316 | -
ATP:L-homoserine O-phosphotransferase | ATP + L-Homoserine -> H+ + ADP + O-Phospho-L-homoserine | cytosol | 2.7.1.39 | AP027764_1_3822 | -
O-phospho-L-homoserine phosphate-lyase (adding water;L-threonine-forming) | H2O + O-Phospho-L-homoserine <-> Phosphate + L-Threonine | cytosol | 4.2.3.1 | AP027764_1_3821 | -
L-Homoserine:NADP+ oxidoreductase | H+ + NADPH + L-Aspartate4-semialdehyde -> NADP + L-Homoserine | cytosol | 1.1.1.3 | AP027764_1_3823 or AP027764_1_4316 | -
O-Phospho-4-hydroxy-L-threonine phospho-lyase (adding water) | H2O + 4-(Phosphonooxy)-threonine <-> Phosphate + 4-Hydroxy-L-threonine | cytosol | 4.2.3.1 | AP027764_1_3821 | -